Path2Models BMID000000142150: Starch and sucrose metabolism
Organism: Deinococcus peraridilitoris (strain DSM 19664 / LMG 22246 / CIP 109416 / KR-200)
25 reactions and 32 genes.
The model assigns no subsystems; reactions are grouped by the KEGG pathway of their KEGG reaction, so a group may be only a fragment of its pathway. Arrows are two-way because the pipeline did not curate directions.

reaction | equation | compartment | EC | gene rule | PMID
alpha-D-Glucose 6-phosphate ketol-isomerase | beta-D-fructofuranose 6-phosphate(2-) <=> alpha-D-glucose 6-phosphate(2-) | intracellular | 5.3.1.9 | Deipe_0315 | -
alpha-D-Glucose 1-phosphate 1,6-phosphomutase | alpha-D-glucose 6-phosphate(2-) <=> alpha-D-glucose 1-phosphate(2-) | intracellular | 5.4.2.10, 5.4.2.2, 5.4.2.5, 5.4.2.6, 5.4.2.8 | Deipe_0732 | -
ATP:alpha-D-glucose-1-phosphate adenylyltransferase | H(+) + ATP + alpha-D-glucose 1-phosphate(2-) <=> diphosphate(3-) + ADP-D-glucose | intracellular | 2.7.7.27 | Deipe_0706 or Deipe_3539 | -
ADP-glucose:1,4-alpha-D-glucan 4-alpha-D-glucosyltransferase | linear maltodextrin + ADP <=> ADP-D-glucose + linear maltodextrin | intracellular | 2.4.1.21 | Deipe_3168 | -
1,4-alpha-D-Glucan:1,4-alpha-D-glucan 6-alpha-D-(1,4-alpha-D-glucano)-transferase | linear maltodextrin <=> starch | intracellular | 2.4.1.18 | Deipe_3492 | -
1,4-alpha-D-Glucan glucanohydrolase | starch <=> starch + H2O | intracellular | 3.2.1.1 | Deipe_3742 | -
1,4-alpha-D-Glucan:orthophosphate alpha-D-glucosyltransferase | linear maltodextrin + alpha-D-glucose 1-phosphate(2-) <=> starch + phosphate | intracellular | 2.4.1.1 | Deipe_0385 | -
1,4-alpha-D-Glucan glucohydrolase | starch + H2O <=> starch + alpha-D-glucose | intracellular | 3.2.1.10, 3.2.1.3 | Deipe_2751 | -
R09995 | alpha,alpha-trehalose <=> starch | intracellular | - | Deipe_1399 or Deipe_3588 or Deipe_3589 or Deipe_3590 | -
ATP:alpha-D-glucose 6-phosphotransferase | H(+) + alpha-D-glucose 6-phosphate(2-) + ADP <=> ATP + alpha-D-glucose | intracellular | 2.7.1.1, 2.7.1.2 | Deipe_0046 or Deipe_1327 or Deipe_2129 or Deipe_4406 or Deipe_0954 | -
sucrose alpha-glucohydrolase | sucrose + H2O <=> beta-D-fructofuranose + alpha-D-glucose | intracellular | 3.2.1.20, 3.2.1.21, 3.2.1.22, 3.2.1.26, 3.2.1.48 | Deipe_1753 or Deipe_2818 | -
D-Glucoside glucohydrolase | H2O + D-glucoside <=> a primary alcohol + alpha-D-glucose | intracellular | 3.2.1.21 | Deipe_0093 or Deipe_1075 | -
maltose glucohydrolase | maltose + H2O <=> 2 alpha-D-glucose | intracellular | 3.2.1.20 | Deipe_1753 or Deipe_2818 or Deipe_3548 | -
Isomaltose 6-alpha-D-glucanohydrolase | H2O + isomaltose <=> D-glucopyranose + alpha-D-glucose | intracellular | 3.2.1.10, 3.2.1.21 | Deipe_2751 | -
alpha-D-Glucose 6-phosphate phosphohydrolase | H2O + alpha-D-glucose 6-phosphate(2-) <=> phosphate + alpha-D-glucose | intracellular | 3.1.3.9 | Deipe_0046 or Deipe_0954 or Deipe_1327 or Deipe_2129 or Deipe_4406 | -
1,4-alpha-D-Glucan:1,4-alpha-D-glucan 4-alpha-D-glycosyltransferase | maltose <=> D-glucopyranose + linear maltodextrin | intracellular | 2.4.1.25 | Deipe_3548 or Deipe_1753 or Deipe_2818 | -
Sucrose:1,4-alpha-D-glucan 4-alpha-D-glucosyltransferase | sucrose + linear maltodextrin <=> beta-D-fructofuranose + linear maltodextrin | intracellular | 2.4.1.4 | Deipe_2892 | -
ATP:D-fructose 6-phosphotransferase | H(+) + ADP + beta-D-fructofuranose 6-phosphate(2-) <=> beta-D-fructofuranose + ATP | intracellular | 2.7.1.1, 2.7.1.4 | Deipe_3521 | -
UDPglucose:D-glucose-6-phosphate 1-alpha-D-glucosyltransferase | H(+) + UDP + alpha,alpha-trehalose 6-phosphate(2-) <=> alpha-D-glucose 6-phosphate(2-) + UDP-D-glucose(2-) | intracellular | 2.4.1.15 | Deipe_0605 | -
UDP-glucose:NAD+ 6-oxidoreductase | H2O + UDP-D-glucose(2-) + 2 NAD(+) <=> 3 H(+) + 2 NADH(2-) + UDP-alpha-D-glucuronate(3-) | intracellular | 1.1.1.22 | Deipe_4142 | -
Trehalose-6-phosphate phosphohydrolase | H2O + alpha,alpha-trehalose 6-phosphate(2-) <=> alpha,alpha-trehalose + phosphate | intracellular | 3.1.3.12 | Deipe_0606 | -
Maltose alpha-D-glucosylmutase | alpha,alpha-trehalose <=> maltose | intracellular | 5.4.99.16, 5.4.99.6 | Deipe_3742 | -
1,4-beta-D-Glucan glucohydrolase | H2O + Cellulose <=> beta-D-glucose + Cellulose | intracellular | 3.2.1.21 | Deipe_0093 or Deipe_1075 | -
cellobiose glucohydrolase | H2O + cellobiose <=> 2 beta-D-glucose | intracellular | 3.2.1.21 | Deipe_0093 or Deipe_1075 | -
1,4-(1,3;1,4)-beta-D-Glucan 4-glucanohydrolase | H2O + Cellulose <=> cellobiose + Cellulose | intracellular | 3.2.1.4, 3.2.1.91 | Deipe_1290 or Deipe_1346 or Deipe_2349 or Deipe_3287 | -

Genes: Deipe_0315, Deipe_0732, Deipe_0046, Deipe_1327, Deipe_2129, Deipe_4406, Deipe_0954, Deipe_4142, Deipe_3521, Deipe_0093, Deipe_1075, Deipe_1753, Deipe_2818, Deipe_1290, Deipe_1346, Deipe_2349, Deipe_3287, Deipe_0605, Deipe_0706, Deipe_3539, Deipe_3492, Deipe_0606, Deipe_3742, Deipe_3548, Deipe_0385, Deipe_2892, Deipe_3168, Deipe_2751, Deipe_1399, Deipe_3588, Deipe_3589, Deipe_3590